One subsystem of blankName (saracardoso/Metabolic_Models), a genome-scale metabolic model of Homo sapiens: 455 reactions and 65 genes (part 1 of 3).

reaction | equation | compartment | EC | gene rule | PMID
Transport into the Mitochondria (Carnitine) | ocosatetraenoylcarnitine [cytosol] <=> ocosatetraenoylcarnitine [mitochondria] | several | - | SLC25A20 | -
Aldehyde Dehydrogenase (Pristanal, NAD) | H2O + NAD+ + 2(S)-pristanal => 2 H+ + NADH + pristanic acid | cytosol | - | ALDH3A2 | 11591435, 8528251
Fatty-Acid- Coenzyme A Ligase | ATP + CoA + pristanic acid => AMP + PPi + Pristanoyl Coenzyme A | cytosol | 6.2.1.3 | SLC27A2 | 11591435
Transport into the Mitochondria (Carnitine) | eicosanoylcarnitine [cytosol] <=> eicosanoylcarnitine [mitochondria] | several | - | SLC25A20 | -
C160 Transport into the Mitochondria | L-palmitoylcarnitine [cytosol] <=> L-palmitoylcarnitine [mitochondria] | several | - | SLC25A20 | 14598172
C161 Transport into the Mitochondria | palmitoleoyl-carnitine [cytosol] <=> palmitoleoyl-carnitine [mitochondria] | several | 2.3.1.21 | SLC25A20 | -
C180 Transport into the Mitochondria | stearoylcarnitine [cytosol] <=> stearoylcarnitine [mitochondria] | several | - | SLC25A20 | 14598172
Arachidonic Acid Transport into the Mitochondria | arachidonyl-carnitine [cytosol] <=> arachidonyl-carnitine [mitochondria] | several | - | SLC25A20 | 14598172
C226 Transport into the Mitochondria | docosahexaenoylcarnitine [cytosol] <=> docosahexaenoylcarnitine [mitochondria] | several | - | - | 14598172
Transport into the Mitochondria (Carnitine) | (7Z,10Z,13Z,16Z,19Z)-docosapentaenoylcarnitine [cytosol] <=> (7Z,10Z,13Z,16Z,19Z)-docosapentaenoylcarnitine [mitochondria] | several | - | SLC25A20 | -
Transport into the Mitochondria (Carnitine) | (4Z,7Z,10Z,13Z,16Z)-docosapentaenoylcarnitine [cytosol] <=> (4Z,7Z,10Z,13Z,16Z)-docosapentaenoylcarnitine [mitochondria] | several | 3.5.4.12 | SLC25A20 | -
Transport into the Mitochondria (Carnitine) | eicosatrienoylcarnitine [cytosol] <=> eicosatrienoylcarnitine [mitochondria] | several | - | SLC25A20 | -
Transport of 2, 6 Dimethylheptanoyl Carnitine, Mitochondrial | 2,6-dimethylheptanoyl-carnitine [cytosol] => 2,6-dimethylheptanoyl-carnitine [mitochondria] | several | 2.5.1.1 | - | - Closed in the default model.
4, 8 Dimethylnonanoyl Carnitine Transport, Mitochondrial | 4,8-dimethylnonanoylcarnitine [cytosol] => 4,8-dimethylnonanoylcarnitine [mitochondria] | several | 2.3.1.21 | - | 9299016, 9819701 Closed in the default model.
Transport of 8Z,11Z,14Z,17Z-Eicosatetraenoylcarnitine, Mitochondrial | (8Z,11Z,14Z,17Z)-eicosatetraenoylcarnitine [cytosol] <=> (8Z,11Z,14Z,17Z)-eicosatetraenoylcarnitine [mitochondria] | several | - | SLC25A20 | -
Fatty-Acid- Coenzyme A Ligase | ATP + CoA + elaidate <=> (2E)-octadecenoyl-CoA + AMP + PPi | cytosol | 6.2.1.3 | ACSL1 | 15292367
Carnitine O-Palmitoyltransferase | (2E)-octadecenoyl-CoA + L-carnitine <=> (9E)-octadecenoylcarnitine + CoA | cytosol | 2.3.1.21 | CPT1A or CPT1C or CPT1B | -
Transport of (9E)-Octadecenoylcarnitine, Mitochondrial | (9E)-octadecenoylcarnitine [cytosol] <=> (9E)-octadecenoylcarnitine [mitochondria] | several | 2.3.1.21 | SLC25A20 | -
Carnitine Transferase | (9E)-octadecenoylcarnitine + CoA <=> (2E)-octadecenoyl-CoA + L-carnitine | mitochondria | 2.6.1.1 | CPT2 | -
Beta Oxidation Fatty Acid | (2E)-octadecenoyl-CoA + 5 CoA + 4 FAD + 5 H2O + 5 NAD+ => 5 acetyl-CoA + 4 FADH2 + 5 H+ + 5 NADH + octanoyl-CoA | mitochondria | 4.2.1.74 | ACADM or ACADS | -
Acetyl Coenzyme A C-Acyltransferase | CoA + 3-Oxo-Cis-8-Tetradecenoyl Coenzyme A <=> acetyl-CoA + Cis-6-Dodecenoyl Coenzyme A | mitochondria | 2.3.1.16 | HADHA or HADHB or ACAA2 | 10407780, 7775433
Acyl Coenzyme A Oxidase | O2 + Cis-6-Dodecenoyl Coenzyme A => H2O2 + trans,cis-lauro-2,6-dienoyl-CoA | mitochondria | 1.3.3.6 | ACOX1 | 11356164, 7775433
Beta Oxidation of Med/Long Chain Fatty Acid | 3 CoA + 3 FAD + 3 H2O + 3 NAD+ + octanoyl-CoA => 4 acetyl-CoA + 3 FADH2 + 3 H+ + 3 NADH | mitochondria | 1.3.99.3 | ACADM or ACADS | 2565344, 3035565
Trans-Oct-2-Enoyl Coenzyme A Reductase | NADP+ + octanoyl-CoA => (2E)-octenoyl-CoA + H+ + NADPH | mitochondria | 1.3.1.38 | PECR or MECR | 12654921 Closed in the default model.
Acyl-CoA Oxidase | octanoyl-CoA + ubiquinone => (2E)-octenoyl-CoA + ubiquinol | mitochondria | 1.3.3.6 | ACOX3 or ACOX1 | 17603022, 1774065, 3597357, 6240978, 7876265 Closed in the default model.
Fatty Acid Beta Oxidation (C8->C6), Mitochondrial | CoA + FAD + H2O + NAD+ + octanoyl-CoA => acetyl-CoA + FADH2 + H+ + hexanoyl-CoA + NADH | mitochondria | - | ACADM and ECHS1 and HADH and ACAA2 | 20195903, 20490924, 17143551 Closed in the default model.
Acyl-CoA Oxidase | hexanoyl-CoA + ubiquinone => (2E)-hexenoyl-CoA + ubiquinol | mitochondria | 1.3.3.6 | ACOX3 or ACOX1 | 17603022, 1774065, 3597357, 6240978, 7876265 Closed in the default model.
Trans-Hex-2-Enoyl Coenzyme A Reductase | (2E)-hexenoyl-CoA + H+ + NADPH => hexanoyl-CoA + NADP+ | mitochondria | 1.3.1.38 | PECR or MECR | 12654921 Closed in the default model.
Fatty Acid Beta Oxidation (C6->C4), Mitochondrial | CoA + FAD + H2O + hexanoyl-CoA + NAD+ => acetyl-CoA + butyryl-CoA + FADH2 + H+ + NADH | mitochondria | - | ACADM and ECHS1 and HADH and ACAA2 | 20195903, 20490924, 17143551 Closed in the default model.
Fatty Acid Beta Oxidation (C4->C2), Mitochondrial | butyryl-CoA + CoA + FAD + H2O + NAD+ => 2 acetyl-CoA + FADH2 + H+ + NADH | mitochondria | - | ACADS and ECHS1 and HADH and ACAA2 | 20195903, 20490924, 17143551 Closed in the default model.
Acyl-Coenzyme A Hydrolase, Mitochondrial | H2O + hexanoyl-CoA => CoA + H+ + Hexanoate (N-C6:0) | mitochondria | - | - | - Closed in the default model.
Fatty Acid Beta Oxidation (C6:1->C4:0), Mitochondrial | (2E)-hexenoyl-CoA + CoA + H2O + NAD+ => acetyl-CoA + butyryl-CoA + H+ + NADH | mitochondria | - | ECHS1 and HADH and ACAA2 | 20195903, 20490924, 17143551
C161 Transport into the Mitochondria | CoA + hexadecenoylcarnitine(9) <=> (2E)-hexadecenoyl-CoA + L-carnitine | mitochondria | 2.3.1.21 | CPT2 | -
Beta Oxidation Fatty Acid | (2E)-hexadecenoyl-CoA + 4 CoA + 3 FAD + 4 H2O + 4 NAD+ => 4 acetyl-CoA + 3 FADH2 + 4 H+ + 4 NADH + octanoyl-CoA | mitochondria | 4.2.1.74 | ACADM or ACADS | -
Transport of Octadecenoyl Coenzyme A into Mitochondrial Matrix | CoA + octadecenoylcarnitine(5) <=> L-carnitine + oleoyl-CoA | mitochondria | 2.3.1.21 | CPT2 | 1528846, 1988962
Carnitine Transferase | CoA + Alpha-Linolenyl Carnitine <=> L-carnitine + linolenoyl-CoA | mitochondria | - | CPT2 | -
Carnitine Transferase | CoA + (9Z,12Z,15Z,18Z,21Z)-tetracosapentaenoylcarnitine <=> L-carnitine + (9Z,12Z,15Z,18Z,21Z)-tetracosapentaenoyl-CoA | mitochondria | - | CPT2 | -
Carnitine Transferase | CoA + (6Z,9Z,12Z,15Z,18Z)-tetracosapentaenoylcarnitine <=> L-carnitine + (6Z,9Z,12Z,15Z,18Z)-tetracosapentaenoyl-CoA | mitochondria | - | CPT2 | -
Carnitine Transferase | CoA + (9Z,12Z,15Z,18Z)-tetracosatetraenoylcarnitine <=> L-carnitine + (9Z,12Z,15Z,18Z)-tetracosatetraenoyl-CoA | mitochondria | 3.6.1.15 | CPT2 | -
Active Transport | L-carnitine [mitochondria] + propanoyl-CoA [cytosol] => L-carnitine [cytosol] + propanoyl-CoA [mitochondria] | several | - | - | 12133002, 4475632, 5810070 Closed in the default model.
Carnitine O-Palmitoyltransferase | L-carnitine + (2E)-hexadecenoyl-CoA => CoA + hexadecenoylcarnitine(9) | cytosol | 2.3.1.21 | CPT1A or CPT1C or CPT1B | - Closed in the default model.
C161 Transport into the Mitochondria | hexadecenoylcarnitine(9) [cytosol] <=> hexadecenoylcarnitine(9) [mitochondria] | several | 2.3.1.21 | SLC25A20 | -
Transport of Octadecenoyl Coenzyme A into Mitochondrial Matrix | L-carnitine + oleoyl-CoA => CoA + octadecenoylcarnitine(5) | cytosol | 2.3.1.21 | CPT1A or CPT1C or CPT1B | 1988962 Closed in the default model.
C181 Transport into the Mitochondria | octadecenoylcarnitine(5) [cytosol] <=> octadecenoylcarnitine(5) [mitochondria] | several | 2.3.1.21 | SLC25A20 | 14598172
Carnitine Octadecenoyl Transferase | CoA + octadecenoylcarnitine(5) => L-carnitine + oleoyl-CoA | cytosol | - | - | 21749716 Closed in the default model.
Carnitine O-Palmitoyltransferase | L-carnitine + linolenoyl-CoA <=> CoA + Alpha-Linolenyl Carnitine | cytosol | 2.3.1.21 | CPT1A or CPT1C or CPT1B | -
Transport into the Mitochondria (Carnitine) | Alpha-Linolenyl Carnitine [cytosol] <=> Alpha-Linolenyl Carnitine [mitochondria] | several | - | SLC25A20 | -
Production of Decanoylcarnitine | decanoyl-CoA + L-carnitine <=> CoA + Decanoyl Carnitine | cytosol | - | CPT1A or CPT1C or CPT1B | 18767270, 18075239
Transport of Decanoyl Carnitine into Extra Cellular Space | Decanoyl Carnitine [cytosol] => Decanoyl Carnitine [extracellular] | several | - | - | 19720082 Closed in the default model.
Production of Sebacoylcarnitine | L-carnitine + Sebacoyl Coenzyme A => CoA + Sebacoyl Carnitine | cytosol | - | CPT1A or CPT1C or CPT1B | 20173117 Closed in the default model.
Transport of Sebacoyl Carnitine into Cytosol | Sebacoyl Carnitine [peroxisome] <=> Sebacoyl Carnitine [cytosol] | several | - | SLC25A20 | 18264800
Transport of Sebacoyl Carnitine into Extra Cellular Space | Sebacoyl Carnitine [cytosol] => Sebacoyl Carnitine [extracellular] | several | - | - | 6959231, 3119938 Closed in the default model.
Production of 3-Ohdecanoylcarnitinec | L-carnitine + (S)-hydroxydecanoyl-CoA <=> CoA + 3-Hydroxydecanoylcarnitine | cytosol | - | CPT1A or CPT1C or CPT1B | 10657396, 15794660
Transport of 3-Hydroxydecanoyl Carnitine into Extra Cellular Space | 3-Hydroxydecanoylcarnitine [cytosol] => 3-Hydroxydecanoylcarnitine [extracellular] | several | - | - | 19720082 Closed in the default model.
Production of Dodecanoylcarnitine | lauroyl-CoA + L-carnitine => CoA + Lauroyl Carnitine | cytosol | - | CPT1A or CPT1C or CPT1B | 12828998, 9498103, 3955080 Closed in the default model.
Transport of Lauroyl Carnitine into Extra Cellular Space | Lauroyl Carnitine [cytosol] => Lauroyl Carnitine [extracellular] | several | - | - | 21463612, 12828998, 9498103, 20026021 Closed in the default model.
Production of 3-Ohdodecanoylcarnitinec | L-carnitine + (S)-3-hydroxydodecanoyl-CoA <=> CoA + 3-Hydroxydodecanoylcarnitine | cytosol | - | CPT1A or CPT1C or CPT1B | 10657396, 15794660
Transport of 3-Hydroxydodecanoyl Carnitine into Extra Cellular Space | 3-Hydroxydodecanoylcarnitine [cytosol] => 3-Hydroxydodecanoylcarnitine [extracellular] | several | - | - | 15535801 Closed in the default model.
Production of Myristoylcarnitine | L-carnitine + myristoyl-CoA <=> CoA + tetradecanoylcarnitine | cytosol | - | CPT1A or CPT1C or CPT1B | 19137688, 15653102, 12403251
Production of 3-Hydroxytetradecenoyl Carnitine | L-carnitine + 3-Hydroxy Tetradecenoyl-7 Coenzyme A <=> CoA + 3-Hydroxy Tetradecenoyl-7-Carnitine | cytosol | - | CPT1A or CPT1C or CPT1B | 21281499
Excretion of 3-Hydroxy Tetradecenoyl-7-Carnitine | 3-Hydroxy Tetradecenoyl-7-Carnitine [cytosol] => 3-Hydroxy Tetradecenoyl-7-Carnitine [extracellular] | several | - | - | 21281499
Production of Tetradecadienoylcarnitine | L-carnitine + Tetradecadienoyl Coenzyme A => CoA + Tetradecadienoyl Carnitine | cytosol | - | CPT1A or CPT1C or CPT1B | 11433098 Closed in the default model.
Transport of Tetradecadienoyl Carnitine into Extra Cellular Space | Tetradecadienoyl Carnitine [cytosol] => Tetradecadienoyl Carnitine [extracellular] | several | - | - | 19720082 Closed in the default model.
Production of 3-Hydroxytetradeca Dienoyl Carnitine | L-carnitine + 3-Hydroxy Trans5,8Tetradecadienoyl Coenzyme A <=> CoA + 3-Hydroxy Trans5,8Tetradecadienoyl Carnitine | cytosol | - | CPT1A or CPT1C or CPT1B | 21281499
Excretion of 3-Hydroxy Trans5,8Tetradecadienoyl Carnitine | 3-Hydroxy Trans5,8Tetradecadienoyl Carnitine [cytosol] => 3-Hydroxy Trans5,8Tetradecadienoyl Carnitine [extracellular] | several | - | - | 21281499
Production of 3-Hydroxytetradecanoylcarnitine | L-carnitine + (S)-3-hydroxytetradecanoyl-CoA <=> CoA + 3-Hydroxy-Tetradecanoyl Carnitine | cytosol | - | CPT1A or CPT1C or CPT1B | 15896654
Transport of 3-Hydroxy-Tetradecanoyl Carnitine into Extra Cellular Space | 3-Hydroxy-Tetradecanoyl Carnitine [cytosol] => 3-Hydroxy-Tetradecanoyl Carnitine [extracellular] | several | - | - | 20583174 Closed in the default model.
Production of 3-Hydroxyhexadecenoylcarnitine | L-carnitine + 3-Hydroxyhexadecenoyl Coenzyme A <=> CoA + 3-Hydroxyhexadecenoylcarnitine | cytosol | - | CPT1A or CPT1C or CPT1B | 15794660
Transport of 3-Hydroxyhexadecenoyl Carnitine into Extra Cellular Space | 3-Hydroxyhexadecenoylcarnitine [cytosol] => 3-Hydroxyhexadecenoylcarnitine [extracellular] | several | - | - | 19720082 Closed in the default model.
Production of 3-Hydroxy Hexadecadienoyl Carnitine | L-carnitine + 3-Hydroxy Trans7,10-Hexadecadienoyl Coenzyme A <=> CoA + 3-Hydroxy Trans7,10-Hexadecadienoyl Carnitine | cytosol | - | CPT1A or CPT1C or CPT1B | 21281499
Excretion of 3-Hydroxy Trans7,10-Hexadecadienoyl Carnitine | 3-Hydroxy Trans7,10-Hexadecadienoyl Carnitine [cytosol] => 3-Hydroxy Trans7,10-Hexadecadienoyl Carnitine [extracellular] | several | - | - | 21281499 Closed in the default model.
Production of Hexadecanedioylcarnitine | L-carnitine + Hexadecanedioyl Coenzyme A <=> CoA + Hexadecanedioic Acid Mono-L-Carnitine Ester | cytosol | - | CPT1A or CPT1C or CPT1B | 20173117
Transport of Hexadecanedioic Acid Mono-L-Carnitine Ester into Extra Cellular Space | Hexadecanedioic Acid Mono-L-Carnitine Ester [cytosol] => Hexadecanedioic Acid Mono-L-Carnitine Ester [extracellular] | several | - | - | 2064600 Closed in the default model.
Production of 3-Hydroxyhexadecanoylcarnitinec | L-carnitine + 3-Hydroxyhexadecanoyl Coenzyme A <=> CoA + 3-Hydroxyhexadecanoylcarnitine | cytosol | - | CPT1A or CPT1C or CPT1B | 15794660
Transport of 3-Hydroxyhexadecanoyl Carnitine into Extra Cellular Space | 3-Hydroxyhexadecanoylcarnitine [cytosol] => 3-Hydroxyhexadecanoylcarnitine [extracellular] | several | - | - | 19720082 Closed in the default model.
Production of 3-Hydroxyoctadecadienoylcarnitine | L-carnitine + 3-Hydroxyoctadecadienoyl Coenzyme A <=> CoA + 3-Hydroxyoctadecadienoylcarnitine | cytosol | - | CPT1A or CPT1C or CPT1B | 15794660
Transport of 3-Hydroxyoctadecadienoyl Carnitine into Extra Cellular Space | 3-Hydroxyoctadecadienoylcarnitine [cytosol] => 3-Hydroxyoctadecadienoylcarnitine [extracellular] | several | - | - | - Closed in the default model.
Production of 3-Hydroxyoctadecanoylcarnitine | L-carnitine + (S)-3-Hydroxyoctadecanoyl Coenzyme A <=> CoA + 3-Hydroxyoctadecanoyl Carnitine | cytosol | - | CPT1A or CPT1C or CPT1B | 7977144
Transport of 3-Hydroxyoctadecanoyl Carnitine into Extra Cellular Space | 3-Hydroxyoctadecanoyl Carnitine [cytosol] => 3-Hydroxyoctadecanoyl Carnitine [extracellular] | several | - | - | 19720082 Closed in the default model.
Production of 3-Hydroxybytyryl Carnitinec | L-carnitine + (R)-3-hydroxybutanoyl-CoA <=> CoA + 3-Hydroxy Butyryl Carnitine | cytosol | - | CPT1A or CPT1C or CPT1B | 17442642
Transport of 3-Hydroxy Butyryl Carnitine into Extra Cellular Space | 3-Hydroxy Butyryl Carnitine [cytosol] => 3-Hydroxy Butyryl Carnitine [extracellular] | several | - | - | 20157782, 17347912, 11489939 Closed in the default model.
Production of Isovalerylcarnitine | L-carnitine + isovaleryl-CoA <=> CoA + Isovaleryl Carnitine | cytosol | - | CPT1A or CPT1C or CPT1B | 20807522, 20591710
Transport of Isovaleryl Carnitine into the Extra Cellular Space | Isovaleryl Carnitine [cytosol] => Isovaleryl Carnitine [extracellular] | several | - | - | 19720082
Production of Tiglylcarnitine | L-carnitine + tiglyl-CoA <=> CoA + Tiglyl Carnitine | cytosol | - | CPT1A or CPT1C or CPT1B | 8930414, 14518824
Transport of Tiglyl Carnitine into the Extra Cellular Fluid | Tiglyl Carnitine [cytosol] => Tiglyl Carnitine [extracellular] | several | - | - | 20157782 Closed in the default model.
Production of Hexanoylcarnitine | hexanoyl-CoA + L-carnitine => CoA + Hexanoyl Carnitine | cytosol | - | CPT1A or CPT1C or CPT1B | 8214594, 8496747, 8491807 Closed in the default model.
Transport of Hexanoyl Carnitine into the Extra Cellular Fluid | Hexanoyl Carnitine [cytosol] => Hexanoyl Carnitine [extracellular] | several | - | - | 19720082 Closed in the default model.
Production of Adipoylcarnitine | L-carnitine + Adipoyl Coenzyme A => CoA + Adipoyl Carnitine | cytosol | - | CPT1A or CPT1C or CPT1B | - Closed in the default model.
Transport of Adipoyl Carnitine into Cytosol | Adipoyl Carnitine [peroxisome] <=> Adipoyl Carnitine [cytosol] | several | - | SLC25A20 | 18264800
Transport of Adipoyl Carnitine into the Extra Cellular Fluid | Adipoyl Carnitine [cytosol] => Adipoyl Carnitine [extracellular] | several | - | - | 19720082 Closed in the default model.
Production of Suberylcarnitine | L-carnitine + Suberyl Coenzyme A => CoA + Suberyl Carnitine | cytosol | - | CPT1A or CPT1C or CPT1B | - Closed in the default model.
Transport of Suberyl Carnitine into the Extra Cellular Space | Suberyl Carnitine [cytosol] => Suberyl Carnitine [extracellular] | several | - | - | 6959231 Closed in the default model.
Transport of Suberyl Carnitine into Cytosol | Suberyl Carnitine [peroxisome] <=> Suberyl Carnitine [cytosol] | several | - | SLC25A20 | 18264800
Formation of Dodecanedioyl Carnitine | L-carnitine + Dodecanedioyl Coenzyme A => CoA + Dodecanedioyl Carnitine | cytosol | - | CPT1A or CPT1C or CPT1B | 16146704 Closed in the default model.
Excretion of Dodecanedioyl Carnitine | Dodecanedioyl Carnitine [cytosol] => Dodecanedioyl Carnitine [extracellular] | several | - | - | 16146704 Closed in the default model.
Transport of Dodecanedioyl Carnitine into Cytosol | Dodecanedioyl Carnitine [peroxisome] <=> Dodecanedioyl Carnitine [cytosol] | several | - | SLC25A20 | 18264800
Malonylcoa->Malonylcarnitine | L-carnitine + malonyl-CoA => CoA + Malonyl Carnitine | cytosol | - | CPT1A or CPT1C or CPT1B | 12651823, 18192268 Closed in the default model.
Transport of Malonyl Carnitine into Extra Cellular Space | Malonyl Carnitine [cytosol] => Malonyl Carnitine [extracellular] | several | - | - | 19720082 Closed in the default model.
Succ->C4Dcc | L-carnitine + succinyl-CoA <=> CoA + Succinyl Carnitine | cytosol | - | CPT1A or CPT1C or CPT1B | 15060085
Transport of Succinyl Carnitine into Cytosol | Succinyl Carnitine [peroxisome] <=> Succinyl Carnitine [cytosol] | several | - | SLC25A20 | 18264800
Transport of Succinyl Carnitine into the Extra Cellular Space | Succinyl Carnitine [cytosol] => Succinyl Carnitine [extracellular] | several | - | - | 9266369 Closed in the default model.
Production of Glutaryl Carnitine | H+ + L-carnitine + glutaryl-CoA <=> CoA + Glutaryl Carnitine | cytosol | - | CPT1A or CPT1C or CPT1B | 16602100
Transport of Glutaryl Carnitine into the Extra Cellular Fluid | Glutaryl Carnitine [cytosol] => Glutaryl Carnitine [extracellular] | several | - | - | 19720082 Closed in the default model.
(3-Hydroxyisovalerylcoa->3-Hydroxyisovalerylcarnitine) | L-carnitine + 3-Hydroxyisovaleryl Coenzyme A <=> CoA + 3-Hydroxy-Isovaleryl Carnitine | cytosol | - | CPT1A or CPT1C or CPT1B | 8582058
Transport of 3-Hydroxy-Isovaleryl Carnitine into Extra Cellular Space | 3-Hydroxy-Isovaleryl Carnitine [cytosol] => 3-Hydroxy-Isovaleryl Carnitine [extracellular] | several | - | - | 19720082 Closed in the default model.
Transport of 11-Octadecenoyl Carnitine into the Mitochondrial Matrix | L-carnitine + 11-Octadecenoyl Coenzyme A <=> CoA + 11-Octadecenoyl Carnitine | cytosol | - | CPT1A or CPT1C or CPT1B | -
Transport of 11-Octadecenoyl Carnitine into the Mitochondrial Matrix | 11-Octadecenoyl Carnitine [cytosol] <=> 11-Octadecenoyl Carnitine [mitochondria] | several | - | SLC25A20 | -
Transport of 11-Octadecenoyl Carnitine into the Mitochondrial Matrix | CoA + 11-Octadecenoyl Carnitine <=> L-carnitine + 11-Octadecenoyl Coenzyme A | mitochondria | - | CPT2 | -
Beta Oxidation Fatty Acid | 5 CoA + 4 FAD + 5 H2O + 5 NAD+ + 11-Octadecenoyl Coenzyme A => 5 acetyl-CoA + 4 FADH2 + 5 H+ + 5 NADH + octanoyl-CoA | mitochondria | 4.2.1.74 | ACADM or ACADS | -
Fatty Acid Beta Oxidation (C18:1->C16:1), Mitochondrial | CoA + FAD + H2O + NAD+ + 11-Octadecenoyl Coenzyme A => acetyl-CoA + FADH2 + H+ + NADH + palmitoleoyl-CoA | mitochondria | - | ACADVL and HADHA and HADHB | 20195903, 20490924, 17143551
Beta Oxidation Fatty Acid | 4 CoA + 3 FAD + 4 H2O + 4 NAD+ + palmitoleoyl-CoA => 4 acetyl-CoA + 3 FADH2 + 4 H+ + 4 NADH + octanoyl-CoA | mitochondria | 4.2.1.74 | ACADM or ACADS | -
Fatty Acid Beta Oxidation (C16:1->C14:1), Mitochondrial | CoA + FAD + H2O + NAD+ + palmitoleoyl-CoA => acetyl-CoA + FADH2 + H+ + NADH + 7-Tetradecenoyl Coenzyme A | mitochondria | - | ACADVL and HADHA and HADHB | 20195903, 20490924, 17143551
Fatty Acid Beta Oxidation (C14:1->C12:1), Mitochondrial | CoA + FAD + H2O + NAD+ + 7-Tetradecenoyl Coenzyme A => acetyl-CoA + FADH2 + H+ + NADH + 5-Dodecenoyl Coenzyme A | mitochondria | - | ACADVL and HADHA and HADHB | 20195903, 20490924, 17143551
Fatty Acid Beta Oxidation (C12:1->C10:1), Mitochondrial | CoA + FAD + H2O + NAD+ + 5-Dodecenoyl Coenzyme A => acetyl-CoA + FADH2 + H+ + NADH + trans-3-decenoyl-CoA | mitochondria | - | ACADM and ECHS1 and HADH and ACAA2 | 20195903, 20490924, 17143551
Fatty Acid Beta Oxidation (C14:1->C14:1Oh), Mitochondrial | FAD + H2O + 7-Tetradecenoyl Coenzyme A => FADH2 + 3-Hydroxy Tetradecenoyl-7 Coenzyme A | mitochondria | - | ACADVL and HADHA | 21281499
Transport of 3-Hydroxytetradecenoyl Coenzyme A from Mitochondria into Cytosol | 3-Hydroxy Tetradecenoyl-7 Coenzyme A [mitochondria] <=> 3-Hydroxy Tetradecenoyl-7 Coenzyme A [cytosol] | several | - | DBI | 20511713, 11859412, 16908521, 8001684
Production of 3-Hydroxyhexadecenoylcoa | FAD + H2O + palmitoleoyl-CoA => FADH2 + 3-Hydroxyhexadecenoyl Coenzyme A | mitochondria | - | ACADVL and HADHA | 9510849, 10657369
Transport of 3-Hydroxyhexadecenoylcoa from Mitochondria into the Cytosol | 3-Hydroxyhexadecenoyl Coenzyme A [mitochondria] <=> 3-Hydroxyhexadecenoyl Coenzyme A [cytosol] | several | - | DBI | 20511713, 11859412, 16908521, 8001684
Beta Oxidation of Fatty Acid | 5 CoA + 2 FAD + 5 H2O + linolenoyl-CoA + 5 NAD+ => 5 acetyl-CoA + 2 FADH2 + 5 H+ + 5 NADH + octanoyl-CoA | mitochondria | 4.2.1.74 | ACADM or ACADS | -
Fatty Acid Beta Oxidation (C18:3->C16:3), Mitochondrial | CoA + FAD + H2O + linolenoyl-CoA + NAD+ => acetyl-CoA + FADH2 + H+ + NADH + 7,10,13-Hexadecatrienoyl Coenzyme A | mitochondria | - | ACADVL and HADHA and HADHB | 20195903, 20490924, 17143551
Fatty Acid Beta Oxidation (C16:3->C14:3), Mitochondrial | CoA + FAD + H2O + NAD+ + 7,10,13-Hexadecatrienoyl Coenzyme A => acetyl-CoA + FADH2 + H+ + NADH + 5,8,11-Tetradecatrienoyl Coenzyme A | mitochondria | - | ACADVL and HADHA and HADHB | 20195903, 20490924, 17143551
Fatty Acid Beta Oxidation (C14:3->C12:3), Mitochondrial | CoA + FAD + H2O + NAD+ + 5,8,11-Tetradecatrienoyl Coenzyme A => acetyl-CoA + FADH2 + H+ + NADH + 3,6,9-Dodecatrienoyl Coenzyme A | mitochondria | - | ACADVL and HADHA and HADHB | 20195903, 20490924, 17143551
Isomerization (C12:3), Mitochondrial | 3,6,9-Dodecatrienoyl Coenzyme A => 2,6,9-Dodecatrienoyl Coenzyme A | mitochondria | - | ECI1 | 15351645
Fatty Acid Beta Oxidation (C12:3->C10:2), Mitochondrial | CoA + H2O + NAD+ + 2,6,9-Dodecatrienoyl Coenzyme A => acetyl-CoA + H+ + NADH + 4,7-Decadienoyl Coenzyme A | mitochondria | - | ECHS1 and HADH and ACAA2 | 20195903, 20490924, 17143551
Fatty Acid Beta Oxidation (C10:2->C10:3), Mitochondrial | FAD + 4,7-Decadienoyl Coenzyme A => FADH2 + 2,4,7-Decatrienoyl Coenzyme A | mitochondria | - | ACADM | 15337167
Fatty Acid Beta Oxidation (C10:3->C10:2), Mitochondrial | H+ + NADPH + 2,4,7-Decatrienoyl Coenzyme A => NADP+ + 3,7-Decadienoyl Coenzyme A | mitochondria | - | DECR1 | 7818482
Isomerization (C10:2), Mitochondrial | 3,7-Decadienoyl Coenzyme A => 2,7-Decadienoyl Coenzyme A | mitochondria | - | ECI1 | 15351645
Fatty Acid Beta Oxidation (C10:2->C8:1), Mitochondrial | CoA + H2O + NAD+ + 2,7-Decadienoyl Coenzyme A => acetyl-CoA + H+ + NADH + 5-Octenoyl Coenzyme A | mitochondria | - | ECHS1 and HADH and ACAA2 | 20195903, 20490924, 17143551
Fatty Acid Beta Oxidation (C8:1->C6:1), Mitochondrial | CoA + FAD + H2O + NAD+ + 5-Octenoyl Coenzyme A => acetyl-CoA + FADH2 + H+ + NADH + 3-Hexenoyl Coenzyme A | mitochondria | - | ACADM and ECHS1 and HADH and ACAA2 | 20195903, 20490924, 17143551
Isomerization (C6:1), Mitochondrial | 3-Hexenoyl Coenzyme A => (2E)-hexenoyl-CoA | mitochondria | - | ECI1 | 15351645
Hydrolysis of 7, 10, 13-Hexadecatrienoylcoa to 7, 10, 13-Hexadecatrienoic Acid | H2O + 7,10,13-Hexadecatrienoyl Coenzyme A => CoA + H+ + (Z,Z,Z)-7,10,13-Hexadecatrienoic Acid | mitochondria | 3.1.2.2 | ACOT7 or ACOT8 or ACOT13 or ACOT2 | 11755680 Closed in the default model.
Beta Oxidation Fatty Acid | 5 CoA + 4 FAD + 5 H2O + 5 NAD+ + oleoyl-CoA => 5 acetyl-CoA + 4 FADH2 + 5 H+ + 5 NADH + octanoyl-CoA | mitochondria | 4.2.1.74 | ACADM or ACADS | -
Fatty-Acid- Coenzyme A Ligase | ATP + CoA + Phytanate <=> AMP + phytanoyl-CoA + PPi | cytosol | 6.2.1.3 | SLC27A2 | -
Fatty-Acid- Coenzyme A Ligase (Butanoate), Mitochondrial | ATP + CoA + butyrate => AMP + butyryl-CoA + PPi | mitochondria | 6.2.1.2 | ACSM1 | 11470804, 3297476
Beta Oxidation of Long Chain Fatty Acid (Odd Chain) | 7 CoA + 7 FAD + 7 H2O + heptadecanoyl-CoA + 7 NAD+ => 7 acetyl-CoA + 7 FADH2 + 7 H+ + 7 NADH + propanoyl-CoA | mitochondria | 1.3.99.3 | ACADM | 2565344
Beta Oxidation of Fatty Acid | 5 CoA + 3 FAD + 5 H2O + linoleoyl-CoA + 5 NAD+ => 5 acetyl-CoA + 3 FADH2 + 5 H+ + 5 NADH + octanoyl-CoA | mitochondria | 4.2.1.74 | ACADM or ACADS | -
Beta Oxidation of Fatty Acid | (6Z,9Z)-octadecadienoyl-CoA + 5 CoA + 3 FAD + 5 H2O + 5 NAD+ => 5 acetyl-CoA + 3 FADH2 + 5 H+ + 5 NADH + octanoyl-CoA | mitochondria | 4.2.1.74 | ACADM or ACADS | -
Beta Oxidation of Long Chain Fatty Acid | CoA + eicosanoyl-CoA + FAD + H2O + NAD+ => acetyl-CoA + FADH2 + H+ + NADH + stearoyl-CoA | mitochondria | 4.2.1.74 | ACADM or ACADS | -
Beta Oxidation of Long Chain Fatty Acid | CoA + FAD + H2O + NAD+ + stearoyl-CoA => acetyl-CoA + FADH2 + H+ + NADH + palmitoyl-CoA | mitochondria | 1.3.99.3 | ACADM or ACADS | 2565344, 3035565
Beta Oxidation of Long Chain Fatty Acid | 7 CoA + 7 FAD + 7 H2O + 7 NAD+ + palmitoyl-CoA => 8 acetyl-CoA + 7 FADH2 + 7 H+ + 7 NADH | mitochondria | 1.3.99.3 | ACADM or ACADS | 2565344, 3035565
Beta Oxidation of Long Chain Fatty Acid | 4 CoA + 4 FAD + 4 H2O + 4 NAD+ + palmitoyl-CoA => 4 acetyl-CoA + 4 FADH2 + 4 H+ + 4 NADH + octanoyl-CoA | mitochondria | 4.2.1.74 | ACADM or ACADS | -
Trans-Hexadec-2-Enoyl Coenzyme A Reductase | NADP+ + palmitoyl-CoA => (2E)-hexadecenoyl-CoA + H+ + NADPH | mitochondria | 1.3.1.38 | PECR or MECR | 12654921 Closed in the default model.
Palmitoyl Coenzyme A:Oxygen 2-Oxidoreductase | palmitoyl-CoA + ubiquinone => (2E)-hexadecenoyl-CoA + ubiquinol | mitochondria | 1.3.99.3 | ACADVL or ACOX3 or ACADL or ACADM or ACOX1 | 17603022, 1774065, 3597357, 6240978, 7876265 Closed in the default model.
Fatty Acid Beta Oxidation (C16->C14), Mitochondrial | CoA + FAD + H2O + NAD+ + palmitoyl-CoA => acetyl-CoA + FADH2 + H+ + myristoyl-CoA + NADH | mitochondria | - | ACADVL and HADHA and HADHB | 20195903, 20490924, 17143551
Beta Oxidation of Long Chain Fatty Acid | 6 CoA + 6 FAD + 6 H2O + myristoyl-CoA + 6 NAD+ => 7 acetyl-CoA + 6 FADH2 + 6 H+ + 6 NADH | mitochondria | 1.3.99.3 | ACADM or ACADS | 2565344
Trans-Tetradec-2-Enoyl Coenzyme A Reductase | myristoyl-CoA + NADP+ => (2E)-tetradecenoyl-CoA + H+ + NADPH | mitochondria | 1.3.1.38 | PECR or MECR | 12654921 Closed in the default model.
Acyl-CoA Oxidase | myristoyl-CoA + ubiquinone => (2E)-tetradecenoyl-CoA + ubiquinol | mitochondria | 1.3.3.6 | ACOX3 or ACOX1 | 17603022, 1774065, 3597357, 6240978, 7876265 Closed in the default model.
Fatty Acid Beta Oxidation (C14->C12), Mitochondrial | CoA + FAD + H2O + myristoyl-CoA + NAD+ => acetyl-CoA + FADH2 + H+ + lauroyl-CoA + NADH | mitochondria | - | ACADVL and HADHA and HADHB | 20195903, 20490924, 17143551
Trans-Dodec-2-Enoyl Coenzyme A Reductase | lauroyl-CoA + NADP+ => (2E)-dodecenoyl-CoA + H+ + NADPH | mitochondria | 1.3.1.38 | PECR or MECR | 12654921 Closed in the default model.
Acyl-CoA Oxidase | lauroyl-CoA + ubiquinone => (2E)-dodecenoyl-CoA + ubiquinol | mitochondria | 1.3.3.6 | ACOX3 or ACOX1 | 17603022, 1774065, 3597357, 6240978, 7876265 Closed in the default model.
Fatty Acid Beta Oxidation (C12->C10), Mitochondrial | CoA + FAD + H2O + lauroyl-CoA + NAD+ => acetyl-CoA + decanoyl-CoA + FADH2 + H+ + NADH | mitochondria | - | ACADM and ECHS1 and HADH and ACAA2 | 20195903, 20490924, 17143551 Closed in the default model.
Trans-Dec-2-Enoyl Coenzyme A Reductase | decanoyl-CoA + NADP+ => (2E)-decenoyl-CoA + H+ + NADPH | mitochondria | 1.3.1.38 | PECR or MECR | 12654921 Closed in the default model.
Fatty Acid Beta Oxidation (C10:1->C8), Mitochondrial | (2E)-decenoyl-CoA + CoA + H2O + NAD+ => acetyl-CoA + H+ + NADH + octanoyl-CoA | mitochondria | - | ECHS1 and HADH and ACAA2 | 20195903, 20490924, 17143551 Closed in the default model.
Acyl-CoA Oxidase | decanoyl-CoA + ubiquinone => (2E)-decenoyl-CoA + ubiquinol | mitochondria | 1.3.3.6 | ACOX3 or ACOX1 | 17603022, 1774065, 3597357, 6240978, 7876265 Closed in the default model.
Fatty Acid Beta Oxidation (C10->Ohc10), Mitochondrial | decanoyl-CoA + FAD + H2O => (S)-hydroxydecanoyl-CoA + FADH2 | mitochondria | - | ACADM and ECHS1 | 1730577, 1912723, 7318031
Transport of (S)-3-Hydroxydecanoyl Coenzyme A from Mitochondria into the Cytosol | (S)-hydroxydecanoyl-CoA [mitochondria] <=> (S)-hydroxydecanoyl-CoA [cytosol] | several | - | DBI | 20511713, 11859412, 16908521, 8001684
Fatty Acid Beta Oxidation (C10->C8), Mitochondrial | CoA + decanoyl-CoA + FAD + H2O + NAD+ => acetyl-CoA + FADH2 + H+ + NADH + octanoyl-CoA | mitochondria | - | ACADM and ECHS1 and HADH and ACAA2 | 20195903, 20490924, 17143551 Closed in the default model.
Fatty Acid Beta Oxidation (C12->Ohc12), Mitochondrial | FAD + H2O + lauroyl-CoA => (S)-3-hydroxydodecanoyl-CoA + FADH2 | mitochondria | - | ACADM and ECHS1 | 1730577

Subsystem: Fatty acid oxidation